AGORA2 Fusobacterium nucleatum subsp polymorphum F0401: Glutathione metabolism
Organism: Fusobacterium nucleatum subsp polymorphum F0401
8 reactions and 7 genes.

- L-cysteinylglycine + H2O => L-cysteine + Glycine in the cytosol. Alanyl Aminopeptidase (Cys-Gly) (EC 3.4.11.1, 3.4.11.2, 3.4.11.23, 3.4.13.-, 3.4.13.18), encoded by HMPREF9369_RS05005 or HMPREF9369_RS03225 or HMPREF9369_RS05120 or WP_008700322.1.
- ATP + L-cysteine + L-glutamate => ADP + gamma-L-Glutamyl-L-cysteine + H+ + phosphate in the cytosol. Gamma-Glutamylcysteine Synthetase (EC 6.3.2.2), no gene assigned.
- ATP + gamma-L-Glutamyl-L-cysteine + Glycine => ADP + Reduced glutathione + H+ + phosphate in the cytosol. Glutathione Synthetase (EC 6.3.2.3), no gene assigned.
- CoA + Reduced glutathione + NADP+ <=> CoA-glutathione + NADPH in the cytosol. glutathione:NADP+ oxidoreductase (CoA-acylating), encoded by WP_008702312.1.
- 15(S)-HPETE(1-) + 2 Reduced glutathione <=> Oxidized glutathione + H2O + (15S)-15-Hydroxy-5,8,11-cis-13-trans-eicosatetraenoate in the cytosol. Glutathione: 15-HPETE oxidoreductase, encoded by WP_008702175.1.
- 2 Reduced glutathione + Hydrogen peroxide => Oxidized glutathione + 2 H2O in the cytosol. Glutathione Peroxidase (EC 1.11.1.9), encoded by WP_008702175.1 or WP_008702175.1.
- L-cysteinylglycine + L-glutamate => Reduced glutathione + H2O in the cytosol. Gamma-glutamyltransferase (EC 2.3.2.2), no gene assigned.
- N1,N8-Bis(glutathionyl)spermidine + Hydroperoxide <=> H2O + ROH + Trypanothione disulfide in the cytosol. trypanothione:hydroperoxide oxidoreductase, encoded by WP_005904457.1.